# Alanine, aspartate and glutamate metabolism - Rhizobium sp. 32-5/1
KEGG pathway rhio00250
Organism: Rhizobium sp. 32-5/1 (Prokaryotes > Bacteria > Alphaproteobacteria > Rhizobium)
Genes are placed on KEGG's reference pathway by orthology. The organism may not use every step.
Only part of this genome's gene assignments is listed here.
Class: Metabolism > Amino acid metabolism

Reactions:
- L-Glutamine => Ammonia + L-Glutamate. L-Glutamine + H2O <=> L-Glutamate + Ammonia (R00256, EC 3.5.1.2, 6.3.5.5). Catalysed by carbamoyl-phosphate synthase small subunit: carA (P6U16_18880); phosphoribosylformylglycinamidine synthase subunit PurQ / glutaminase: purQ (P6U16_00130).
- L-Glutamine => Carbamoyl phosphate. 2 ATP + L-Glutamine + HCO3- + H2O <=> 2 ADP + Orthophosphate + L-Glutamate + Carbamoyl phosphate (R00575, EC 6.3.5.5). Catalysed by carbamoyl-phosphate synthase small subunit: carA.
- (S)-1-Pyrroline-5-carboxylate <=> L-Glutamate. (S)-1-Pyrroline-5-carboxylate + NAD+ + 2 H2O <=> L-Glutamate + NADH + H+ (R00707, EC 1.2.1.88). Catalysed by RHH-type transcriptional regulator, proline utilization regulon repressor / proline dehydrogenase / delta 1-pyrroline-5-carboxylate dehydrogenase: putA (P6U16_09175).
- (S)-1-Pyrroline-5-carboxylate <=> L-Glutamate. (S)-1-Pyrroline-5-carboxylate + NADP+ + 2 H2O <=> L-Glutamate + NADPH + H+ (R00708, EC 1.2.1.88). Catalysed by RHH-type transcriptional regulator, proline utilization regulon repressor / proline dehydrogenase / delta 1-pyrroline-5-carboxylate dehydrogenase: putA.
- N6-(1,2-Dicarboxyethyl)-AMP => Fumarate. N6-(1,2-Dicarboxyethyl)-AMP <=> Fumarate + AMP (R01083, EC 4.3.2.2). Catalysed by adenylosuccinate lyase: purB (P6U16_00175).
- N-(L-Arginino)succinate => Fumarate. N-(L-Arginino)succinate <=> Fumarate + L-Arginine (R01086, EC 4.3.2.1). Catalysed by argininosuccinate lyase: argH (P6U16_16800).
